Transport, Outer Membrane Porin in Collinsella tanakaei YIT 12063
Subsystem of EMBL GEMs Collinsella tanakaei YIT 12063, a genome-scale metabolic model of Collinsella tanakaei YIT 12063. It holds 29 reactions.
The model file names no subsystems; reactions are grouped by the subsystem or pathway that their identifiers have in BiGG, VMH, KEGG or MetaCyc, so a group may be only a fragment of its pathway.

- L-alanine-D-glutamate-meso-2,6-diaminoheptanedioate [extracellular space] <=> L-alanine-D-glutamate-meso-2,6-diaminoheptanedioate [periplasm]. LalaDgluMdap (tripeptide) transport via diffusion (extracellular to periplasm), no gene assigned.
- L-alanine-D-glutamate-meso-2,6-diaminoheptanedioate-D-alanine [extracellular space] <=> L-alanine-D-glutamate-meso-2,6-diaminoheptanedioate-D-alanine [periplasm]. LalaDgluMdapDala (pentapeptide) transport via diffusion (extracellular to periplasm), no gene assigned.
- N-Acetyl-D-glucosamine [extracellular space] <=> N-Acetyl-D-glucosamine [periplasm]. N-Acetyl-D-glucosamine transport via diffusion (extracellular to periplasm), no gene assigned.
- N-Acetyl-D-mannosamine [extracellular space] <=> N-Acetyl-D-mannosamine [periplasm]. N-acetyl-D-mannosamine transport via diffusion (extracellular to periplasm), no gene assigned.
- Adenine [extracellular space] <=> Adenine [periplasm]. Adenine transport via diffusion (extracellular to periplasm), no gene assigned.
- N-Acetyl-D-glucosamine(anhydrous)N-Acetylmuramic acid [extracellular space] <=> N-Acetyl-D-glucosamine(anhydrous)N-Acetylmuramic acid [periplasm]. GlcNAc-anhMurNAc transport via diffusion (extracellular to periplasm), no gene assigned.
- L-Arabinose [extracellular space] <=> L-Arabinose [periplasm]. L-arabinose transport via diffusion (extracellular to periplasm), no gene assigned.
- Cadmium [extracellular space] <=> Cadmium [periplasm]. Cadmium (Cd+2) transport via diffusion (extracellular to periplasm), no gene assigned.
- Cys-Gly [extracellular space] <=> Cys-Gly [periplasm]. L-Cysteinylglycine transport via diffusion (extracellular to periplasm), no gene assigned.
- Chloride [extracellular space] <=> Chloride [periplasm]. Chloride (Cl-1) transport via diffusion (extracellular to periplasm), no gene assigned.
- Co2+ [extracellular space] <=> Co2+ [periplasm]. Cobalt (Co+2) transport via diffusion (extracellular to periplasm), no gene assigned.
- Cu2+ [extracellular space] <=> Cu2+ [periplasm]. Copper (Cu+2) transport via diffusion (extracellular to periplasm), no gene assigned.
- D-Alanine [extracellular space] <=> D-Alanine [periplasm]. D-Alanine transport via diffusion (extracellular to periplasm), no gene assigned.
- Ferrioxamine-B [extracellular space] <=> Ferrioxamine-B [periplasm]. Ferrioxamine B transport via diffusion extracellular to periplasm, no gene assigned.
- D-Fructose [extracellular space] <=> D-Fructose [periplasm]. D-fructose transport via diffusion (extracellular to periplasm), no gene assigned.
- D-Glucose [extracellular space] <=> D-Glucose [periplasm]. Glucose transport via diffusion (extracellular to periplasm), no gene assigned.
- H2O [extracellular space] <=> H2O [periplasm]. H2O transport via diffusion (extracellular to periplasm), spontaneous (no gene).
- H2 [extracellular space] <=> H2 [periplasm]. Hydrogen transport via diffusion (extracellular to periplasm), no gene assigned.
- L-Lysine [extracellular space] <=> L-Lysine [periplasm]. L-lysine transport via diffusion (extracellular to periplasm), no gene assigned.
- Magnesium [extracellular space] <=> Magnesium [periplasm]. Magnesium (Mg+2) transport via diffusion (extracellular to periplasm), no gene assigned.
- D-Mannitol [extracellular space] <=> D-Mannitol [periplasm]. Mannitol transport via diffusion (extracellular to periplasm), no gene assigned.
- Ammonium [extracellular space] <=> Ammonium [periplasm]. Ammonia transport via diffusion (extracellular to periplasm), spontaneous (no gene).
- Ornithine [extracellular space] <=> Ornithine [periplasm]. Ornithine transport via diffusion (extracellular to periplasm), no gene assigned.
- L-Prolinylglycine [extracellular space] <=> L-Prolinylglycine [periplasm]. L-Prolinylglycine transport via diffusion (extracellular to periplasm), no gene assigned.
- Pyruvate [extracellular space] <=> Pyruvate [periplasm]. Pyruvate transport via diffusion (extracellular to periplasm), no gene assigned.
- D-Ribose [extracellular space] <=> D-Ribose [periplasm]. Ribose transport via diffusion (extracellular to periplasm), no gene assigned.
- Sulfate [extracellular space] <=> Sulfate [periplasm]. Sulfate transport via diffusion (extracellular to periplasm), no gene assigned.
- Sucrose [extracellular space] <=> Sucrose [periplasm]. Sucrose transport transport via diffusion (extracellular to periplasm), no gene assigned.
- Zinc [extracellular space] <=> Zinc [periplasm]. Zinc (Zn+2) transport via diffusion (extracellular to periplasm), no gene assigned.